AGORA2 Clostridium sp DL VIII: Histidine metabolism
Organism: Clostridium sp DL VIII
11 reactions and 14 genes.

1. ATP phosphoribosyltransferase, EC 2.4.2.17
   ATP + 5-Phospho-alpha-D-ribose 1-diphosphate → Diphosphate + 1-(5-Phosphoribosyl)-ATP  (cytosol)
   Genes: CDLVIII_RS11095 or (CDLVIII_RS11090 and unknown gene)

2. phosphoribosyl-ATP pyrophosphatase, EC 3.6.1.31
   Water + 1-(5-Phosphoribosyl)-ATP → proton + Diphosphate + 1-(5-Phosphoribosyl)-AMP  (cytosol)
   Genes: (CDLVIII_RS11130 or CDLVIII_RS11135) and CDLVIII_RS11130

3. phosphoribosyl-AMP cyclohydrolase, EC 3.5.4.19
   Water + 1-(5-Phosphoribosyl)-AMP → 1-(5-Phosphoribosyl)-5-[(5-phosphoribosylamino)methylideneamino]imidazole-4-carboxamide  (cytosol)
   Genes: (CDLVIII_RS11130 or CDLVIII_RS11135) and CDLVIII_RS11130

4. 1-(5-phosphoribosyl)-5-[(5-phosphoribosylamino)methylideneamino)imidazole-4-carboxamide isomerase, EC 5.3.1.16
   1-(5-Phosphoribosyl)-5-[(5-phosphoribosylamino)methylideneamino]imidazole-4-carboxamide ⇌ 5-[(5-phospho-1-deoxyribulos-1-ylamino)methylideneamino]-1-(5-phosphoribosyl)imidazole-4-carboxamide  (cytosol)
   Genes: CDLVIII_RS11120

5. Imidazole-glycerol-3-phosphate synthase, EC 2.4.2.-
   L-glutamine + 5-[(5-phospho-1-deoxyribulos-1-ylamino)methylideneamino]-1-(5-phosphoribosyl)imidazole-4-carboxamide → 5-Amino-1-(5-Phospho-D-ribosyl)imidazole-4-carboxamide + D-erythro-1-(Imidazol-4-yl)glycerol 3-phosphate + L-glutamate + proton  (cytosol)
   Genes: CDLVIII_RS11115 and CDLVIII_RS11125

6. imidazoleglycerol-phosphate dehydratase, EC 4.2.1.19
   D-erythro-1-(Imidazol-4-yl)glycerol 3-phosphate → Water + 3-(Imidazol-4-yl)-2-oxopropyl phosphate  (cytosol)
   Genes: CDLVIII_RS11110

7. Histidinol-phosphate aminotransferase (EC 2.6.1.9)
   2-Oxoglutarate + L-Histidinol phosphate ⇌ L-glutamate + 3-(Imidazol-4-yl)-2-oxopropyl phosphate  (cytosol)
   Genes: (CDLVIII_RS17685 or CDLVIII_RS11105) and unknown gene

8. histidinol-phosphatase, EC 3.1.3.15
   Water + L-Histidinol phosphate → L-Histidinol + hydrogenphosphate  (cytosol)
   Genes: CDLVIII_RS16295 or CDLVIII_RS13620

9. L-histidinol:NAD+ oxidoreductase
   L-Histidinol + Nicotinamide adenine dinucleotide ⇌ proton + L-Histidinal + Nicotinamide adenine dinucleotide - reduced  (cytosol)
   Genes: CDLVIII_RS11100

10. L-histidinal:NAD+ oxidoreductase
   Water + L-Histidinal + Nicotinamide adenine dinucleotide → 2 proton + L-histidine + Nicotinamide adenine dinucleotide - reduced  (cytosol)
   Genes: CDLVIII_RS11100

11. iad[c] amidohydrolase, EC 3.5.1.4
   Water + Indole-3-acetamide → indole-3-acetate + Ammonium  (cytosol)
   Genes: CDLVIII_RS27955